crotonate fermentation (to acetate and cyclohexane carboxylate) in an organism or community that the file does not name
Subsystem of Generated by homology with MetaCyc database (JunGeng/Microbiota-D3), a genome-scale metabolic model of an organism or community that the file does not name. It holds 3 reactions and 8 genes.

1. acetyl-CoA C-acetyltransferase;acetoacetyl-CoA thiolase;acetyl-CoA acetyltransferase;acetoacetyl-CoA beta-ketothiolase (ACETYL-COA-ACETYLTRANSFER-RXN), EC 2.3.1.9
   2 acetyl-CoA <-> acetoacetyl-CoA + coenzyme A  (system)
   Genes: WP_003498172.1 or WP_003502782.1

2. (S)-3-hydroxybutyryl-CoA dehydrogenase;hydroxybutyryl-coA dehydrogenase;(S)-3-hydroxybutanoyl-CoA dehydrogeanse (RXN-11662), EC 1.1.1.35
   NAD+ + (S)-3-hydroxybutanoyl-CoA <-> acetoacetyl-CoA + NADH + H+  (system)
   Genes: WP_003498170.1 or WP_003502786.1

3. crotonyl-CoA hydratase;(S)-3-hydroxybutanoyl-CoA hydratase;crotonase;(S)-3-hydroxybutanoyl-CoA hydro-lyase (crotonoyl-CoA-forming);3-hydroxybutyryl-CoA dehydratase (RXN-11667), EC 4.2.1.150
   (S)-3-hydroxybutanoyl-CoA <-> crotonyl-CoA + H2O  (system)
   Genes: WP_003502772.1 or WP_003502784.1 or WP_003504631.1 or WP_044911157.1